Pathway: Biosynthesis of cofactors - Fomitiporia mediterranea (part 1 of 2)
KEGG pathway fme01240
Organism: Fomitiporia mediterranea (Eukaryotes > Fungi > Basidiomycetes > Agaricomycetes)
Derived from the reference map by orthology, which does not show that the pathway is active here.
Class: Pathway map

## Ubiquinone biosynthesis, eukaryotes, 4-hydroxybenzoate + polyprenyl-PP => ubiquinone (module M00128, complete in this genome)
(1) 4-Hydroxybenzoate + all-trans-Polyprenyl diphosphate => 4-Hydroxy-3-polyprenylbenzoate. all-trans-Polyprenyl diphosphate + 4-Hydroxybenzoate <=> 4-Hydroxy-3-polyprenylbenzoate + Diphosphate (R05000, EC 2.5.1.39). Catalysed by 4-hydroxybenzoate polyprenyltransferase: FOMMEDRAFT_110375, FOMMEDRAFT_148597, FOMMEDRAFT_158055, FOMMEDRAFT_55907, FOMMEDRAFT_92669, FOMMEDRAFT_92946.
(2) 4-Hydroxy-3-polyprenylbenzoate => 3,4-Dihydroxy-5-polyprenylbenzoate. 4-Hydroxy-3-polyprenylbenzoate + 2 Reduced [2Fe-2S] ferredoxin + Oxygen + 2 H+ <=> 3,4-Dihydroxy-5-polyprenylbenzoate + 2 Oxidized [2Fe-2S] ferredoxin + H2O (R08770, EC 1.14.15.45). Catalysed by 4-hydroxy-3-polyprenylbenzoate 5-hydroxylase / 2-methoxy-6-polyprenylphenol 4-hydroxylase: FOMMEDRAFT_16018.
(3) 3,4-Dihydroxy-5-polyprenylbenzoate => 3-Methoxy-4-hydroxy-5-polyprenylbenzoate. 3,4-Dihydroxy-5-polyprenylbenzoate + S-Adenosyl-L-methionine <=> 3-Methoxy-4-hydroxy-5-polyprenylbenzoate + S-Adenosyl-L-homocysteine (R08771, EC 2.1.1.114). Catalysed by polyprenyldihydroxybenzoate methyltransferase / 3-demethylubiquinol 3-O-methyltransferase: FOMMEDRAFT_171172.
(4) 3-Methoxy-4-hydroxy-5-polyprenylbenzoate => 2-Polyprenyl-6-methoxyphenol. 3-Methoxy-4-hydroxy-5-polyprenylbenzoate <=> 2-Polyprenyl-6-methoxyphenol + CO2 (R08772, EC 4.1.1.130). Catalysed by 4-hydroxy-3-methoxy-5-polyprenylbenzoate decarboxylase: FOMMEDRAFT_103174.
(5) 2-Polyprenyl-6-methoxyphenol => 2-Methoxy-6-all-trans-polyprenyl-1,4-benzoquinol. 2-Polyprenyl-6-methoxyphenol + 2 Reduced [2Fe-2S] ferredoxin + Oxygen + 2 H+ <=> 2-Methoxy-6-all-trans-polyprenyl-1,4-benzoquinol + 2 Oxidized [2Fe-2S] ferredoxin + H2O (R13426, EC 1.14.15.46). Catalysed by 4-hydroxy-3-polyprenylbenzoate 5-hydroxylase / 2-methoxy-6-polyprenylphenol 4-hydroxylase: FOMMEDRAFT_16018.
(6) 2-Methoxy-6-all-trans-polyprenyl-1,4-benzoquinol => 5-Methoxy-2-methyl-3-(all-trans-polyprenyl)benzene-1,4-diol. S-Adenosyl-L-methionine + 2-Methoxy-6-all-trans-polyprenyl-1,4-benzoquinol <=> S-Adenosyl-L-homocysteine + 5-Methoxy-2-methyl-3-(all-trans-polyprenyl)benzene-1,4-diol (R09737, EC 2.1.1.201). Catalysed by 2-methoxy-6-polyprenyl-1,4-benzoquinol methylase: FOMMEDRAFT_136699.
(7) 5-Methoxy-2-methyl-3-(all-trans-polyprenyl)benzene-1,4-diol => 2-Polyprenyl-3-methyl-6-methoxy-1,4-benzoquinone. Reaction R13456. No gene is listed for this step.
(8) 2-Polyprenyl-3-methyl-6-methoxy-1,4-benzoquinone => 2-Polyprenyl-3-methyl-5-hydroxy-6-methoxy-1,4-benzoquinone. 2-Polyprenyl-3-methyl-6-methoxy-1,4-benzoquinone + NADH + Oxygen <=> 2-Polyprenyl-3-methyl-5-hydroxy-6-methoxy-1,4-benzoquinone + NAD+ + H2O (R13408, EC 1.14.13.253). Catalysed by 3-demethoxyubiquinone 3-hydroxylase (NADH): FOMMEDRAFT_87899.
(9) 2-Polyprenyl-3-methyl-5-hydroxy-6-methoxy-1,4-benzoquinone => Ubiquinone. 2-Polyprenyl-3-methyl-5-hydroxy-6-methoxy-1,4-benzoquinone + S-Adenosyl-L-methionine <=> Ubiquinone + S-Adenosyl-L-homocysteine (R08781, EC 2.1.1.64). Catalysed by polyprenyldihydroxybenzoate methyltransferase / 3-demethylubiquinol 3-O-methyltransferase: FOMMEDRAFT_171172.

## Pyrimidine ribonucleotide biosynthesis, UMP => UDP/UTP,CDP/CTP (module M00052, complete in this genome)
(1) UMP <=> UDP. ATP + UMP <=> ADP + UDP (R00158, EC 2.7.4.14). Catalysed by UMP-CMP kinase: FOMMEDRAFT_139031.
(2) UDP <=> UTP. ATP + UDP <=> ADP + UTP (R00156, EC 2.7.4.6). Catalysed by nucleoside-diphosphate kinase: FOMMEDRAFT_139224.
(3) UTP => CTP. ATP + UTP + Ammonia <=> ADP + Orthophosphate + CTP (R00571, EC 6.3.4.2). Catalysed by CTP synthase: FOMMEDRAFT_17793. Alternatively: ATP + UTP + L-Glutamine + H2O <=> ADP + Orthophosphate + CTP + L-Glutamate (R00573, EC 6.3.4.2). Catalysed by CTP synthase: FOMMEDRAFT_17793.
(4) CTP <=> CDP. ATP + CDP <=> ADP + CTP (R00570, EC 2.7.4.6). Catalysed by nucleoside-diphosphate kinase: FOMMEDRAFT_139224.

## Coenzyme A biosynthesis, pantothenate => CoA (module M00120, complete in this genome)
(1) Pantothenate => D-4'-Phosphopantothenate. ATP + Pantothenate <=> ADP + D-4'-Phosphopantothenate (R03018, EC 2.7.1.33). Catalysed by type II pantothenate kinase: FOMMEDRAFT_105920.
(2) D-4'-Phosphopantothenate => (R)-4'-Phosphopantothenoyl-L-cysteine. ATP + D-4'-Phosphopantothenate + L-Cysteine <=> AMP + Diphosphate + (R)-4'-Phosphopantothenoyl-L-cysteine (R04230, EC 6.3.2.51). Catalysed by phosphopantothenate---cysteine ligase (ATP): FOMMEDRAFT_113269.
(3) (R)-4'-Phosphopantothenoyl-L-cysteine => Pantetheine 4'-phosphate. (R)-4'-Phosphopantothenoyl-L-cysteine <=> Pantetheine 4'-phosphate + CO2 (R03269, EC 4.1.1.36). Catalysed by phosphopantothenoylcysteine decarboxylase: FOMMEDRAFT_95192.
(4) Pantetheine 4'-phosphate => Dephospho-CoA. ATP + Pantetheine 4'-phosphate <=> Diphosphate + Dephospho-CoA (R03035, EC 2.7.7.3). Catalysed by pantetheine-phosphate adenylyltransferase: FOMMEDRAFT_166182.
(5) Dephospho-CoA => CoA. ATP + Dephospho-CoA <=> ADP + CoA (R00130, EC 2.7.1.24). Catalysed by dephospho-CoA kinase: FOMMEDRAFT_104188.

## Biotin biosynthesis, pimeloyl-ACP/CoA => biotin (module M00123, complete in this genome)
(1) Pimeloyl-[acyl-carrier protein] => 8-Amino-7-oxononanoate. Pimeloyl-[acyl-carrier protein] + L-Alanine <=> 8-Amino-7-oxononanoate + Acyl-carrier protein + CO2 (R10124, EC 2.3.1.47). Catalysed by 8-amino-7-oxononanoate synthase: FOMMEDRAFT_160216, FOMMEDRAFT_165585.
(2) New starting compound: Pimeloyl-CoA => 8-Amino-7-oxononanoate. Pimeloyl-CoA + L-Alanine <=> 8-Amino-7-oxononanoate + CoA + CO2 (R03210, EC 2.3.1.47). Catalysed by 8-amino-7-oxononanoate synthase: FOMMEDRAFT_160216, FOMMEDRAFT_165585.
(3) 8-Amino-7-oxononanoate => 7,8-Diaminononanoate. S-Adenosyl-L-methionine + 8-Amino-7-oxononanoate <=> S-Adenosyl-4-methylthio-2-oxobutanoate + 7,8-Diaminononanoate (R03231, EC 2.6.1.62). Catalysed by bifunctional dethiobiotin synthetase / spermidine---8-amino-7-oxononanoate transaminase: FOMMEDRAFT_102518.
(4) 7,8-Diaminononanoate => Dethiobiotin. ATP + 7,8-Diaminononanoate + CO2 <=> ADP + Orthophosphate + Dethiobiotin (R03182, EC 6.3.3.3). Catalysed by bifunctional dethiobiotin synthetase / spermidine---8-amino-7-oxononanoate transaminase: FOMMEDRAFT_102518.
(5) Dethiobiotin => Biotin. Dethiobiotin + Sulfur donor + 2 S-Adenosyl-L-methionine + 2 e- + 2 H+ <=> Biotin + 2 L-Methionine + 2 5'-Deoxyadenosine (R01078, EC 2.8.1.6). Catalysed by biotin synthase: FOMMEDRAFT_140299.

## C1-unit interconversion, eukaryotes (module M00141, complete in this genome)
(1) Tetrahydrofolate => 5,10-Methylenetetrahydrofolate. 5,10-Methylenetetrahydrofolate + Glycine + H2O <=> Tetrahydrofolate + L-Serine (R00945, EC 2.1.2.1). Catalysed by glycine hydroxymethyltransferase: FOMMEDRAFT_152857.
(2) 5,10-Methylenetetrahydrofolate <=> 5,10-Methenyltetrahydrofolate. 5,10-Methylenetetrahydrofolate + NADP+ <=> 5,10-Methenyltetrahydrofolate + NADPH (R01220, EC 1.5.1.5). Catalysed by methylenetetrahydrofolate dehydrogenase (NADP+) / methenyltetrahydrofolate cyclohydrolase / formyltetrahydrofolate synthetase: FOMMEDRAFT_127750.
(3) 5,10-Methenyltetrahydrofolate <=> 10-Formyltetrahydrofolate. 5,10-Methenyltetrahydrofolate + H2O <=> 10-Formyltetrahydrofolate + H+ (R01655, EC 3.5.4.9). Catalysed by methylenetetrahydrofolate dehydrogenase (NADP+) / methenyltetrahydrofolate cyclohydrolase / formyltetrahydrofolate synthetase: FOMMEDRAFT_127750.
(4) 10-Formyltetrahydrofolate => Tetrahydrofolate. Tetrahydrofolate + Formate + ATP <=> ADP + Orthophosphate + 10-Formyltetrahydrofolate (R00943, EC 6.3.4.3). Catalysed by methylenetetrahydrofolate dehydrogenase (NADP+) / methenyltetrahydrofolate cyclohydrolase / formyltetrahydrofolate synthetase: FOMMEDRAFT_127750.

## Lipoic acid biosynthesis, eukaryotes, octanoyl-ACP => dihydrolipoyl-H (module M00882, complete in this genome)
(1) Octanoyl-[acp] => [Glycine cleavage system H]-N6-octanoyl-L-lysine. Octanoyl-[acp] + Glycine cleavage system H <=> [Glycine cleavage system H]-N6-octanoyl-L-lysine + Acyl-carrier protein (R12428, EC 2.3.1.181). Catalysed by lipoyl(octanoyl) transferase 2: FOMMEDRAFT_19813.
(2) [Glycine cleavage system H]-N6-octanoyl-L-lysine => Dihydrolipoylprotein. [Glycine cleavage system H]-N6-octanoyl-L-lysine + [Fe-S] cluster scaffold protein carrying a [4Fe-4S]2+ cluster + 2 S-Adenosyl-L-methionine + 2 Reduced [2Fe-2S] ferredoxin + 8 H+ <=> Dihydrolipoylprotein + [Fe-S] cluster scaffold protein + 2 Hydrogen sulfide + 4 Fe2+ + 2 L-Methionine + 2 5'-Deoxyadenosine + 2 Oxidized [2Fe-2S] ferredoxin (R12424, EC 2.8.1.8). Catalysed by lipoyl synthase: FOMMEDRAFT_133224.

## Riboflavin biosynthesis, fungi, GTP => riboflavin/FMN/FAD (module M00911, partly present)
(1) GTP => 2,5-Diamino-6-(5-phospho-D-ribosylamino)pyrimidin-4(3H)-one. GTP + 4 H2O <=> Formate + 2,5-Diamino-6-(5-phospho-D-ribosylamino)pyrimidin-4(3H)-one + 2 Orthophosphate (R00425, EC 3.5.4.25). Catalysed by GTP cyclohydrolase II: FOMMEDRAFT_110472.
(2) 2,5-Diamino-6-(5-phospho-D-ribosylamino)pyrimidin-4(3H)-one => 2,5-Diamino-6-(5-phospho-D-ribitylamino)pyrimidin-4(3H)-one. 2,5-Diamino-6-(5-phospho-D-ribosylamino)pyrimidin-4(3H)-one + NADH + H+ <=> 2,5-Diamino-6-(5-phospho-D-ribitylamino)pyrimidin-4(3H)-one + NAD+ (R09375, EC 1.1.1.302). Catalysed by 2,5-diamino-6-(ribosylamino)-4(3H)-pyrimidinone 5'-phosphate reductase: FOMMEDRAFT_106736. Alternatively: 2,5-Diamino-6-(5-phospho-D-ribosylamino)pyrimidin-4(3H)-one + NADPH + H+ <=> 2,5-Diamino-6-(5-phospho-D-ribitylamino)pyrimidin-4(3H)-one + NADP+ (R09376, EC 1.1.1.302). Catalysed by 2,5-diamino-6-(ribosylamino)-4(3H)-pyrimidinone 5'-phosphate reductase: FOMMEDRAFT_106736.
(3) 2,5-Diamino-6-(5-phospho-D-ribitylamino)pyrimidin-4(3H)-one => 5-Amino-6-(5'-phospho-D-ribitylamino)uracil. Reaction R09377. No gene is listed for this step.
(4) 5-Amino-6-(5'-phospho-D-ribitylamino)uracil => 5-Amino-6-(1-D-ribitylamino)uracil. Reaction R07280. No gene is listed for this step.
(5) New starting compound: D-Ribulose 5-phosphate => L-3,4-Dihydroxybutan-2-one 4-phosphate. D-Ribulose 5-phosphate <=> L-3,4-Dihydroxybutan-2-one 4-phosphate + Formate (R07281, EC 4.1.99.12). Catalysed by 3,4-dihydroxy 2-butanone 4-phosphate synthase: FOMMEDRAFT_20987.
(6) 5-Amino-6-(1-D-ribitylamino)uracil + L-3,4-Dihydroxybutan-2-one 4-phosphate => 6,7-Dimethyl-8-(D-ribityl)lumazine. 5-Amino-6-(1-D-ribitylamino)uracil + L-3,4-Dihydroxybutan-2-one 4-phosphate <=> 6,7-Dimethyl-8-(D-ribityl)lumazine + 2 H2O + Orthophosphate (R04457, EC 2.5.1.78). Catalysed by 6,7-dimethyl-8-ribityllumazine synthase: FOMMEDRAFT_109484.
(7) 6,7-Dimethyl-8-(D-ribityl)lumazine => Riboflavin. 2 6,7-Dimethyl-8-(D-ribityl)lumazine <=> Riboflavin + 5-Amino-6-(1-D-ribitylamino)uracil (R00066, EC 2.5.1.9). Catalysed by riboflavin synthase: FOMMEDRAFT_31787.
(8) Riboflavin => FMN. ATP + Riboflavin <=> ADP + FMN (R00549, EC 2.7.1.26). Catalysed by riboflavin kinase: FOMMEDRAFT_141791.
(9) FMN => FAD. ATP + FMN <=> Diphosphate + FAD (R00161, EC 2.7.7.2). Catalysed by FAD synthetase: FOMMEDRAFT_26280.

## Tetrahydrofolate biosynthesis, GTP => THF (module M00126, partly present)
(1) GTP => Formamidopyrimidine nucleoside triphosphate. GTP + H2O <=> Formamidopyrimidine nucleoside triphosphate (R00428, EC 3.5.4.16). Catalysed by GTP cyclohydrolase IA: FOMMEDRAFT_21671.
(2) Formamidopyrimidine nucleoside triphosphate => 2,5-Diaminopyrimidine nucleoside triphosphate. Formamidopyrimidine nucleoside triphosphate + H2O <=> 2,5-Diaminopyrimidine nucleoside triphosphate + Formate (R05046, EC 3.5.4.16). Catalysed by GTP cyclohydrolase IA: FOMMEDRAFT_21671.
(3) 2,5-Diaminopyrimidine nucleoside triphosphate <=> 2,5-Diamino-6-(5'-triphosphoryl-3',4'-trihydroxy-2'-oxopentyl)-amino-4-oxopyrimidine (R05048, EC 3.5.4.16). Catalysed by GTP cyclohydrolase IA: FOMMEDRAFT_21671.
(4) 2,5-Diamino-6-(5'-triphosphoryl-3',4'-trihydroxy-2'-oxopentyl)-amino-4-oxopyrimidine => 7,8-Dihydroneopterin 3'-triphosphate. 7,8-Dihydroneopterin 3'-triphosphate + H2O <=> 2,5-Diamino-6-(5'-triphosphoryl-3',4'-trihydroxy-2'-oxopentyl)-amino-4-oxopyrimidine (R04639, EC 3.5.4.16). Catalysed by GTP cyclohydrolase IA: FOMMEDRAFT_21671.
(5) 7,8-Dihydroneopterin 3'-triphosphate => Dihydroneopterin phosphate. Reaction R04638. No gene is listed for this step.
(6) Dihydroneopterin phosphate => 7,8-Dihydroneopterin. Reaction R04621. No gene is listed for this step.
  Alternative to steps 5-6: 7,8-Dihydroneopterin 3'-triphosphate => 7,8-Dihydroneopterin. 7,8-Dihydroneopterin 3'-triphosphate + 3 H2O <=> 7,8-Dihydroneopterin + 3 Orthophosphate (R04620, EC 3.1.3.1). Catalysed by alkaline phosphatase D: FOMMEDRAFT_167770.
(7) 7,8-Dihydroneopterin => 6-(Hydroxymethyl)-7,8-dihydropterin. 7,8-Dihydroneopterin <=> Glycolaldehyde + 6-(Hydroxymethyl)-7,8-dihydropterin (R03504, EC 4.1.2.25). Catalysed by dihydroneopterin aldolase / 2-amino-4-hydroxy-6-hydroxymethyldihydropteridine diphosphokinase / dihydropteroate synthase: FOMMEDRAFT_156900.
(8) 6-(Hydroxymethyl)-7,8-dihydropterin => 6-Hydroxymethyl-7,8-dihydropterin diphosphate. ATP + 6-(Hydroxymethyl)-7,8-dihydropterin <=> AMP + 6-Hydroxymethyl-7,8-dihydropterin diphosphate (R03503, EC 2.7.6.3). Catalysed by dihydroneopterin aldolase / 2-amino-4-hydroxy-6-hydroxymethyldihydropteridine diphosphokinase / dihydropteroate synthase: FOMMEDRAFT_156900.
(9) From the product of step 7: 6-(Hydroxymethyl)-7,8-dihydropterin => Dihydropteroate. 6-(Hydroxymethyl)-7,8-dihydropterin + 4-Aminobenzoate <=> Dihydropteroate + H2O (R03066, EC 2.5.1.15). Catalysed by dihydroneopterin aldolase / 2-amino-4-hydroxy-6-hydroxymethyldihydropteridine diphosphokinase / dihydropteroate synthase: FOMMEDRAFT_156900.
(10) From the product of step 8: 6-Hydroxymethyl-7,8-dihydropterin diphosphate => Dihydropteroate. 6-Hydroxymethyl-7,8-dihydropterin diphosphate + 4-Aminobenzoate <=> Diphosphate + Dihydropteroate (R03067, EC 2.5.1.15). Catalysed by dihydroneopterin aldolase / 2-amino-4-hydroxy-6-hydroxymethyldihydropteridine diphosphokinase / dihydropteroate synthase: FOMMEDRAFT_156900.
(11) Dihydropteroate => Dihydrofolate. ATP + Dihydropteroate + L-Glutamate <=> ADP + Orthophosphate + Dihydrofolate (R02237, EC 6.3.2.12, 6.3.2.17). Catalysed by folylpolyglutamate synthase: FOMMEDRAFT_111185; dihydrofolate synthase: FOMMEDRAFT_105190.
(12) Dihydrofolate <=> Tetrahydrofolate. Tetrahydrofolate + NAD+ <=> Dihydrofolate + NADH + H+ (R00936, EC 1.5.1.3). Catalysed by dihydrofolate reductase: FOMMEDRAFT_140179. Alternatively: Tetrahydrofolate + NADP+ <=> Dihydrofolate + NADPH + H+ (R00939, EC 1.5.1.3). Catalysed by dihydrofolate reductase: FOMMEDRAFT_140179.

## Heme biosynthesis, plants and bacteria, glutamate => heme (module M00121, partly present)
(1) L-Glutamate => L-Glutamyl-tRNA(Glu). tRNA(Glu) + L-Glutamate + ATP <=> L-Glutamyl-tRNA(Glu) + Diphosphate + AMP (R05578, EC 6.1.1.17). Catalysed by glutamyl-tRNA synthetase: FOMMEDRAFT_146447, FOMMEDRAFT_96722.
(2) L-Glutamyl-tRNA(Glu) => (S)-4-Amino-5-oxopentanoate. Reaction R04109. No gene is listed for this step.
(3) (S)-4-Amino-5-oxopentanoate => 5-Aminolevulinate. Reaction R02272. No gene is listed for this step.
(4) 5-Aminolevulinate => Porphobilinogen. 2 5-Aminolevulinate <=> Porphobilinogen + 2 H2O (R00036, EC 4.2.1.24). Catalysed by porphobilinogen synthase: FOMMEDRAFT_107929.
(5) Porphobilinogen => Hydroxymethylbilane. 4 Porphobilinogen + H2O <=> Hydroxymethylbilane + 4 Ammonia (R00084, EC 2.5.1.61). Catalysed by hydroxymethylbilane synthase: FOMMEDRAFT_107232.
(6) Hydroxymethylbilane => Uroporphyrinogen III. Reaction R03165. No gene is listed for this step.
(7) Uroporphyrinogen III => Coproporphyrinogen III. Uroporphyrinogen III <=> Coproporphyrinogen III + 4 CO2 (R03197, EC 4.1.1.37). Catalysed by uroporphyrinogen decarboxylase: FOMMEDRAFT_135147.
(8) Coproporphyrinogen III => Protoporphyrinogen IX. Coproporphyrinogen III + Oxygen <=> Protoporphyrinogen IX + 2 CO2 + 2 H2O (R03220, EC 1.3.3.3). Catalysed by coproporphyrinogen III oxidase: FOMMEDRAFT_23633.
(9) Protoporphyrinogen IX => Protoporphyrin. Protoporphyrinogen IX + 3 Oxygen <=> Protoporphyrin + 3 Hydrogen peroxide (R03222, EC 1.3.3.4). Catalysed by protoporphyrinogen/coproporphyrinogen III oxidase: FOMMEDRAFT_90278.
(10) Protoporphyrin => Heme. Protoporphyrin + Fe2+ <=> Heme + 2 H+ (R00310, EC 4.98.1.1). Catalysed by protoporphyrin/coproporphyrin ferrochelatase: FOMMEDRAFT_84570.

## De novo pyrimidine biosynthesis, glutamine (+ PRPP) => UMP (module M00051, partly present)
(1) L-Glutamine => Carbamoyl phosphate. 2 ATP + L-Glutamine + HCO3- + H2O <=> 2 ADP + Orthophosphate + L-Glutamate + Carbamoyl phosphate (R00575, EC 6.3.5.5). Catalysed by carbamoyl-phosphate synthase large subunit: FOMMEDRAFT_138092; carbamoyl-phosphate synthase small subunit: FOMMEDRAFT_85162; carbamoyl-phosphate synthase / aspartate carbamoyltransferase: FOMMEDRAFT_169884.
(2) Carbamoyl phosphate => N-Carbamoyl-L-aspartate. Carbamoyl phosphate + L-Aspartate <=> Orthophosphate + N-Carbamoyl-L-aspartate (R01397, EC 2.1.3.2). Catalysed by carbamoyl-phosphate synthase / aspartate carbamoyltransferase: FOMMEDRAFT_169884.
(3) N-Carbamoyl-L-aspartate => (S)-Dihydroorotate. (S)-Dihydroorotate + H2O <=> N-Carbamoyl-L-aspartate (R01993, EC 3.5.2.3). Catalysed by dihydroorotase: FOMMEDRAFT_110814.
(4) (S)-Dihydroorotate => Orotate. (S)-Dihydroorotate + Fumarate <=> Orotate + Succinate (R01867, EC 1.3.98.1). Catalysed by dihydroorotate dehydrogenase (fumarate): FOMMEDRAFT_83881. Alternatively: (S)-Dihydroorotate + Quinone <=> Orotate + Hydroquinone (R01868, EC 1.3.5.2). Catalysed by dihydroorotate dehydrogenase: FOMMEDRAFT_100360.
(5) Orotate + 5-Phospho-alpha-D-ribose 1-diphosphate => Orotidine 5'-phosphate. Reaction R01870. No gene is listed for this step.
(6) Orotidine 5'-phosphate => UMP. Orotidine 5'-phosphate <=> UMP + CO2 (R00965, EC 4.1.1.23). Catalysed by orotidine-5'-phosphate decarboxylase: FOMMEDRAFT_89007.

## NAD biosynthesis, tryptophan => quinolinate => NAD (module M00912, partly present)
(1) L-Tryptophan => L-Formylkynurenine. L-Tryptophan + Oxygen <=> L-Formylkynurenine (R00678, EC 1.13.11.52). Catalysed by indoleamine 2,3-dioxygenase: FOMMEDRAFT_164852, FOMMEDRAFT_29270.
(2) L-Formylkynurenine => L-Kynurenine. Reaction R01959. No gene is listed for this step.
(3) L-Kynurenine => 3-Hydroxy-L-kynurenine. L-Kynurenine + Oxygen + NADPH + H+ <=> 3-Hydroxy-L-kynurenine + NADP+ + H2O (R01960, EC 1.14.13.9). Catalysed by kynurenine 3-monooxygenase: FOMMEDRAFT_18056.
(4) 3-Hydroxy-L-kynurenine => 3-Hydroxyanthranilate. Reaction R02668. No gene is listed for this step.
(5) 3-Hydroxyanthranilate => 2-Amino-3-carboxymuconate semialdehyde. 3-Hydroxyanthranilate + Oxygen <=> 2-Amino-3-carboxymuconate semialdehyde (R02665, EC 1.13.11.6). Catalysed by 3-hydroxyanthranilate 3,4-dioxygenase: FOMMEDRAFT_116978.
(6) 2-Amino-3-carboxymuconate semialdehyde => Quinolinate. Quinolinate + H2O <=> 2-Amino-3-carboxymuconate semialdehyde (R04293). Non-enzymatic.
(7) Quinolinate => Nicotinate D-ribonucleotide. Nicotinate D-ribonucleotide + Diphosphate + CO2 <=> Quinolinate + 5-Phospho-alpha-D-ribose 1-diphosphate (R03348, EC 2.4.2.19). Catalysed by nicotinate-nucleotide pyrophosphorylase (carboxylating): FOMMEDRAFT_110494.
(8) Nicotinate D-ribonucleotide => Deamino-NAD+. ATP + Nicotinate D-ribonucleotide <=> Diphosphate + Deamino-NAD+ (R03005, EC 2.7.7.1, 2.7.7.18). Catalysed by nicotinamide mononucleotide adenylyltransferase: FOMMEDRAFT_16784.
